A KEGG organism pathway
Organism: Streptomyces sp. ICC4 (Prokaryotes > Bacteria > Actinomycetota > Streptomyces)
Derived from the reference map by orthology, which does not show that the pathway is active here.
Only part of this genome's gene assignments is listed here.

Genes:
  DRB89_37545: hyaluronidase [K01197; EC 3.2.1.35]
  DRB89_29115: alpha-L-fucosidase [K01206; EC 3.2.1.51]
  DRB89_02925: beta-N-acetylhexosaminidase [K12373; EC 3.2.1.52]
  DRB89_11160: beta-N-acetylhexosaminidase [K12373; EC 3.2.1.52]
  DRB89_17585: beta-hexosaminidase [K12373; EC 3.2.1.52]
  DRB89_31710: beta-N-acetylglucosaminidase [K12373; EC 3.2.1.52]
  DRB89_36410: formylglycine-generating enzyme family protein [K13444; EC 1.8.3.7]

The pathway described above: Lysosome - Streptomyces sp. ICC4
KEGG pathway stic04142
Class: Cellular Processes > Transport and catabolism
